One subsystem of cleanWorkspace (franciscozorrilla/Chalmers-iGEM2018), a genome-scale metabolic model of an organism or community that the file does not name: 3 reactions.

reaction | equation | compartment | EC | gene rule | PMID
Chorismate pyruvatemutase | chorismate <-> Prephenate | system | 5.4.99.5 | - | -
(1S,2R)-1-C-(indol-3-yl)glycerol 3-phosphate | Indoleglycerol phosphate -> Glyceraldehyde 3-phosphate + Indole | system | 4.1.2.8, 4.2.1.20 | - | -
N-(5-Phospho-beta-D-ribosyl)anthranilate ketol-isomerase | N-(5-Phospho-D-ribosyl)anthranilate <-> 1-(2-Carboxyphenylamino)-1-deoxy-D-ribulose 5-phosphate | system | 5.3.1.24 | - | -

Subsystem: Phenylalanine, tyrosine and tryptophan biosynthesis